One subsystem of 1491.662 (emmamglass/PATHGENN), a genome-scale metabolic model of Clostridium botulinum: 23 reactions and 27 genes.
The model file names no subsystems; reactions are grouped by the subsystem or pathway that their identifiers have in BiGG, VMH, KEGG or MetaCyc, so a group may be only a fragment of its pathway.
The model names genes by KEGG entries, such as cby:CLM_0028. These are probably homologs, not this organism's own genes.

reaction | equation | compartment | EC | gene rule | PMID
Phsophatidyl-L-serine carboxy-lyase | ps_BS + H+ ⇌ Phosphatidylethanolamine + CO2 | cytosol | 4.1.1.65 | cby:CLM_0028 or lst:LSS_02669 or lbl:LBL_1850 or lbj:LBJ_1632 or lwl:FHG68_12300 | -
Phosphatidylethanolamine Ethanolaminephosphohydrolase | H2O + Phosphatidylethanolamine ⇌ Phosphoethanolamine + H+ + 1,2-Diacyl-sn-glycerol | cytosol | 3.1.4.3 | cbo:CBO2632 | -
Phosphatidylglycerol cholinephosphohydrolase | Phosphatidylglycerol + H2O ⇌ H+ + Glycerol-3-phosphate + 1,2-Diacyl-sn-glycerol | cytosol | 3.1.4.3 | cbo:CBO2632 | -
CDPdiacylglycerol:sn-glycerol-3-phosphate 3-phosphatidyltransferase | Glycerol-3-phosphate + CDP-diacylglycerol ⇌ Phosphatidylglycerophosphate + CMP + H+ | cytosol | 2.7.8.5 | cbb:CLD_3545 or hru:Halru_2656 or cba:CLB_2269 | -
Phosphatidylglycerophosphate phosphohydrolase | H2O + Phosphatidylglycerophosphate ⇌ Phosphate + Phosphatidylglycerol | cytosol | 3.1.3.27 | pvo:PVOR_22114 | -
cardiolipin synthase | 2 Phosphatidylglycerol ⇌ Cardiolipin + Glycerol | cytosol | 2.7.8.- | cbi:CLJ_B2904 | -
RXN-6841 | FAD + Glycerol-3-phosphate ⇌ Glycerone-phosphate + FADH2 | cytosol | 1.1.5.3, 1.1.99.5 | cbf:CLI_2294 or dtn:DTL3_0443 or cbb:CLD_3491 or hhw:NCTC503_00362 | -
1.1.1.8-RXN | NAD + Glycerol-3-phosphate ⇌ NADH + H+ + Glycerone-phosphate | cytosol | 1.1.1.8, 1.1.1.94 | cbb:CLD_2117 | -
Glycerol-3-Phosphate Dehydrogenase (Nad(P)+)-(Nadp) | NADP + Glycerol-3-phosphate ⇌ NADPH + H+ + Glycerone-phosphate | cytosol | 1.1.1.94 | cbb:CLD_2117 | -
CTP:sn-glycerol-3-phosphate cytidylyltransferase | CTP + Glycerol-3-phosphate → PPi + CDPglycerol | cytosol | 2.7.7.39 | - | -
Phosphatidylethanolamine phosphatidohydrolase | H2O + Phosphatidylethanolamine ⇌ H+ + Aminoethanol + 1,2-diacyl-sn-glycerol 3-phosphate | cytosol | 3.1.4.4 | sva:SVA_2285 or noc:Noc_1912 or tee:Tel_01060 | -
Ethanolamine Ammonia-Lyase (Acetaldehyde-Forming) | Aminoethanol → NH3 + Acetaldehyde | cytosol | 4.3.1.7 | cbar:PATL70BA_2488 | -
CTP:phosphatidate cytidyltransferase | CTP + 1,2-diacyl-sn-glycerol 3-phosphate ⇌ PPi + CDP-diacylglycerol | cytosol | 2.7.7.41 | cbo:CBO2430 | -
Phosphatidylcholine phosphatidohydrolase | Lecithin + H2O ⇌ H+ + Choline + 1,2-diacyl-sn-glycerol 3-phosphate | cytosol | 3.1.4.4 | sva:SVA_2285 or noc:Noc_1912 or tee:Tel_01060 | -
S-Adenosyl-L-methionine:phosphatidylethanolamine N-methyltransferase | S-Adenosyl-L-methionine + Phosphatidylethanolamine ⇌ Phosphatidyl-N-methylethanolamine + S-Adenosyl-homocysteine + H+ | cytosol | 2.1.1.17 | btc:CT43_CH4851 | -
S-Adenosyl-L-Methionine:Phosphatidyl-N-Dimethylethanolamine N-Methyltransferase | Phosphatidyl-N-dimethylethanolamine + S-Adenosyl-L-methionine ⇌ S-Adenosyl-homocysteine + H+ + Lecithin | cytosol | 2.1.1.71 | btc:CT43_CH4851 | -
Phosphatidyl-N-Methylethanolamine N-Methyltransferase | S-Adenosyl-L-methionine + Phosphatidyl-N-methylethanolamine ⇌ S-Adenosyl-homocysteine + H+ + Phosphatidyl-N-dimethylethanolamine | cytosol | 2.1.1.71 | btc:CT43_CH4851 | -
L-2-Lysophosphatidylethanolamine aldehydohydrolase | L-1-Lysophosphatidylethanolamine + H2O ⇌ Carboxylic acid + H+ + Glycerophosphoethanolamine | cytosol | 3.1.1.5 | dal:Dalk_2094 | -
1-Acyl-sn-glycero-3-phosphoethanolamine aldehydohydrolase | L-2-Lysophosphatidylethanolamine + H2O ⇌ Carboxylic acid + H+ + Glycerophosphoethanolamine | cytosol | 3.1.1.5 | dal:Dalk_2094 | -
2-Lysophosphatidylcholine Acylhydrolase | 2-Lysolecithin + H2O ⇌ Carboxylic acid + H+ + Glycerophosphocholine | cytosol | 3.1.1.5 | dal:Dalk_2094 | -
Sn-Glycero-3-Phosphocholine Glycerophosphohydrolase | Glycerophosphocholine + H2O → Choline + H+ + Glycerol-3-phosphate | cytosol | 3.1.4.2, 3.1.4.46 | cby:CLM_1343 or cbj:H04402_03013 or bcf:bcf_13095 or cby:CLM_3623 | -
2-Acyl-sn-glycero-3-phosphocholine acylhydrolase | 3-Lysolecithin + H2O ⇌ H+ + Glycerophosphocholine + Fatty acid | cytosol | 3.1.1.5 | dal:Dalk_2094 | -
Glycerophosphodiester phosphodiesterase (Glycerophosphoethanolamine) | Glycerophosphoethanolamine + H2O → Aminoethanol + H+ + Glycerol-3-phosphate | cytosol | 3.1.4.2, 3.1.4.46 | cby:CLM_1343 or cbj:H04402_03013 or bcf:bcf_13095 or cby:CLM_3623 | -

Subsystem: Glycerophospholipid metabolism